One subsystem of EMBL GEMs Bdellovibrio bacteriovorus W, a genome-scale metabolic model of Bdellovibrio bacteriovorus W: 4 reactions and 4 genes.
The model file names no subsystems; reactions are grouped by the subsystem or pathway that their identifiers have in BiGG, VMH, KEGG or MetaCyc, so a group may be only a fragment of its pathway.

- CoA + H2O → 2 H+ + Pantetheine 4'-phosphate + Adenosine 3',5'-bisphosphate in the cytosol. Acyl Carrier Protein Synthase (EC 3.6.1.-), encoded by WP_051431558.1.
- 2 S-Adenosyl-L-methionine + Coproporphyrinogen III + 2 NADPH + 2 Ferredoxin (oxidized form 4:2) → 2 CO2 + 2 5'-Deoxyadenosine + 2 H+ + 2 L-Methionine + 2 NADP+ + Protoporphyrinogen IX + 2 Ferredoxin (reduced form 4:2) in the cytosol. Oxygen Independent coproporphyrinogen-III oxidase, encoded by WP_025309481.1.
- 3 FAD + Protoporphyrinogen IX → 3 FADH2 + Protoporphyrin in the cytosol. Protoporphyrinogen oxidase (anaerobic, FAD), encoded by WP_025309215.1.
- D-4'-Phosphopantothenate + CTP + L-Cysteine → N-((R)-4-Phosphopantothenoyl)-L-cysteine + CDP + H+ + Phosphate in the cytosol. Phosphopantothenate-cysteine ligase (EC 6.3.2.5), encoded by WP_025309277.1.

Genes: WP_051431558.1, WP_025309481.1, WP_025309277.1, WP_025309215.1

Subsystem: Vitamins and Cofactor Biosynthesis